# Taurine and hypotaurine metabolism - Campylobacter jejuni subsp. jejuni 35925B2
KEGG pathway cjq00430
Organism: Campylobacter jejuni subsp. jejuni 35925B2 (Prokaryotes > Bacteria > Campylobacterota > Campylobacter)
Derived from the reference map by orthology, which does not show that the pathway is active here.
Class: Metabolism > Metabolism of other amino acids

[Phosphate acetyltransferase-acetate kinase pathway, acetyl-CoA => acetate (module M00579, complete in this genome)]
(1) Acetyl-CoA <=> Acetyl phosphate. Acetyl-CoA + Orthophosphate <=> CoA + Acetyl phosphate (R00230, EC 2.3.1.8). Catalysed by phosphate acetyltransferase: pta (UC78_0664).
(2) Acetyl phosphate <=> Acetate. ATP + Acetate <=> ADP + Acetyl phosphate (R00315, EC 2.7.2.1). Catalysed by acetate kinase: ackA (UC78_0665).

[Further reactions]
  Taurine => 5-L-Glutamyl-taurine. (5-L-Glutamyl)-peptide + Taurine <=> Peptide + 5-L-Glutamyl-taurine (R01687, EC 2.3.2.2). Catalysed by gamma-glutamyltranspeptidase / glutathione hydrolase: ggt (UC78_0039).

[Modules complete in this genome]
  Phosphate acetyltransferase-acetate kinase pathway, acetyl-CoA => acetate (M00579)
